Metabolic pathways - Aurantiacibacter gangjinensis (part 2 of 7)
KEGG pathway egn01100
Organism: Aurantiacibacter gangjinensis (Prokaryotes > Bacteria > Alphaproteobacteria > Aurantiacibacter)
Projected from a reference pathway through KEGG orthologs, so not all of it need apply to this organism.

Shikimate pathway, phosphoenolpyruvate + erythrose-4P => chorismate (module M00022, complete in this genome):
(1) Phosphoenolpyruvate + D-Erythrose 4-phosphate <=> 2-Dehydro-3-deoxy-D-arabino-heptonate 7-phosphate. Phosphoenolpyruvate + D-Erythrose 4-phosphate + H2O <=> 2-Dehydro-3-deoxy-D-arabino-heptonate 7-phosphate + Orthophosphate (R01826, EC 2.5.1.54). Catalysed by 3-deoxy-7-phosphoheptulonate synthase: BMF35_a1444.
(2) 2-Dehydro-3-deoxy-D-arabino-heptonate 7-phosphate <=> 3-Dehydroquinate. 2-Dehydro-3-deoxy-D-arabino-heptonate 7-phosphate <=> 3-Dehydroquinate + Orthophosphate (R03083, EC 4.2.3.4). Catalysed by 3-dehydroquinate synthase: BMF35_a2109.
(3) 3-Dehydroquinate <=> 3-Dehydroshikimate. 3-Dehydroquinate <=> 3-Dehydroshikimate + H2O (R03084, EC 4.2.1.10). Catalysed by 3-dehydroquinate dehydratase II: BMF35_a2246.
(4) 3-Dehydroshikimate <=> Shikimate. Shikimate + NADP+ <=> 3-Dehydroshikimate + NADPH + H+ (R02413, EC 1.1.1.25). Catalysed by shikimate dehydrogenase: BMF35_a0681.
(5) Shikimate <=> Shikimate 3-phosphate. ATP + Shikimate <=> ADP + Shikimate 3-phosphate (R02412, EC 2.7.1.71). Catalysed by shikimate kinase: BMF35_a2108.
(6) Shikimate 3-phosphate <=> 5-O-(1-Carboxyvinyl)-3-phosphoshikimate. Phosphoenolpyruvate + Shikimate 3-phosphate <=> Orthophosphate + 5-O-(1-Carboxyvinyl)-3-phosphoshikimate (R03460, EC 2.5.1.19). Catalysed by 3-phosphoshikimate 1-carboxyvinyltransferase: BMF35_a1644.
(7) 5-O-(1-Carboxyvinyl)-3-phosphoshikimate <=> Chorismate. 5-O-(1-Carboxyvinyl)-3-phosphoshikimate <=> Chorismate + Orthophosphate (R01714, EC 4.2.3.5). Catalysed by chorismate synthase: BMF35_b0028.

UDP-MurNAc biosynthesis, Fru-6P => UDP-MurNAc (module M00995, complete in this genome):
(1) D-Fructose 6-phosphate <=> D-Glucosamine 6-phosphate. L-Glutamine + D-Fructose 6-phosphate <=> L-Glutamate + D-Glucosamine 6-phosphate (R00768, EC 2.6.1.16). Catalysed by glutamine---fructose-6-phosphate transaminase (isomerizing): BMF35_a2420.
(2) D-Glucosamine 6-phosphate <=> alpha-D-Glucosamine 1-phosphate. alpha-D-Glucosamine 1-phosphate <=> D-Glucosamine 6-phosphate (R02060, EC 5.4.2.10). Catalysed by phosphoglucosamine mutase: BMF35_b0084.
(3) alpha-D-Glucosamine 1-phosphate <=> N-Acetyl-alpha-D-glucosamine 1-phosphate. Acetyl-CoA + alpha-D-Glucosamine 1-phosphate <=> CoA + N-Acetyl-alpha-D-glucosamine 1-phosphate (R05332, EC 2.3.1.157). Catalysed by bifunctional UDP-N-acetylglucosamine pyrophosphorylase / glucosamine-1-phosphate N-acetyltransferase: BMF35_a2422.
(4) N-Acetyl-alpha-D-glucosamine 1-phosphate <=> UDP-N-acetyl-alpha-D-glucosamine. UTP + N-Acetyl-alpha-D-glucosamine 1-phosphate <=> Diphosphate + UDP-N-acetyl-alpha-D-glucosamine (R00416, EC 2.7.7.23). Catalysed by bifunctional UDP-N-acetylglucosamine pyrophosphorylase / glucosamine-1-phosphate N-acetyltransferase: BMF35_a2422.
(5) UDP-N-acetyl-alpha-D-glucosamine <=> UDP-N-acetyl-3-(1-carboxyvinyl)-D-glucosamine. Phosphoenolpyruvate + UDP-N-acetyl-alpha-D-glucosamine <=> UDP-N-acetyl-3-(1-carboxyvinyl)-D-glucosamine + Orthophosphate (R00660, EC 2.5.1.7). Catalysed by UDP-N-acetylglucosamine 1-carboxyvinyltransferase: BMF35_a2096.
(6) UDP-N-acetyl-3-(1-carboxyvinyl)-D-glucosamine <=> UDP-N-acetylmuramate. UDP-N-acetylmuramate + NAD+ <=> UDP-N-acetyl-3-(1-carboxyvinyl)-D-glucosamine + NADH + H+ (R03191, EC 1.3.1.98). Catalysed by UDP-N-acetylmuramate dehydrogenase: BMF35_a0176. Alternatively: UDP-N-acetylmuramate + NADP+ <=> UDP-N-acetyl-3-(1-carboxyvinyl)-D-glucosamine + NADPH + H+ (R03192, EC 1.3.1.98). Catalysed by UDP-N-acetylmuramate dehydrogenase: BMF35_a0176.

Tryptophan biosynthesis, chorismate => tryptophan (module M00023, complete in this genome):
(1) Chorismate <=> Anthranilate. Chorismate + Ammonia <=> Anthranilate + Pyruvate + H2O (R00985, EC 4.1.3.27). Catalysed by anthranilate synthase component I: BMF35_a1974; anthranilate synthase component II: BMF35_a1977. Alternatively: Chorismate + L-Glutamine <=> Anthranilate + Pyruvate + L-Glutamate (R00986, EC 4.1.3.27). Catalysed by anthranilate synthase component I: BMF35_a1974; anthranilate synthase component II: BMF35_a1977.
(2) Anthranilate <=> N-(5-Phospho-D-ribosyl)anthranilate. N-(5-Phospho-D-ribosyl)anthranilate + Diphosphate <=> Anthranilate + 5-Phospho-alpha-D-ribose 1-diphosphate (R01073, EC 2.4.2.18). Catalysed by anthranilate phosphoribosyltransferase: BMF35_a1978.
(3) N-(5-Phospho-D-ribosyl)anthranilate <=> 1-(2-Carboxyphenylamino)-1-deoxy-D-ribulose 5-phosphate (R03509, EC 5.3.1.24). Catalysed by phosphoribosylanthranilate isomerase: BMF35_a1618.
(4) 1-(2-Carboxyphenylamino)-1-deoxy-D-ribulose 5-phosphate <=> Indoleglycerol phosphate. 1-(2-Carboxyphenylamino)-1-deoxy-D-ribulose 5-phosphate <=> Indoleglycerol phosphate + CO2 + H2O (R03508, EC 4.1.1.48). Catalysed by indole-3-glycerol phosphate synthase: BMF35_a1979.
(5) Indoleglycerol phosphate <=> L-Tryptophan. L-Serine + Indoleglycerol phosphate <=> L-Tryptophan + D-Glyceraldehyde 3-phosphate + H2O (R02722, EC 4.2.1.20). Catalysed by tryptophan synthase alpha chain: BMF35_a1614; tryptophan synthase beta chain: BMF35_a1616.

Glyoxylate cycle (module M00012, complete in this genome):
(1) Acetyl-CoA + Oxaloacetate <=> Citrate. Reaction R00351 (BMF35_a1986), as in step 1 of module M00009.
(2) Citrate <=> cis-Aconitate. Reaction R01325 (BMF35_b0035), as in step 2 of module M00009.
(3) cis-Aconitate <=> Isocitrate. Reaction R01900 (BMF35_b0035), as in step 2 of module M00009.
(4) Isocitrate <=> Glyoxylate. Isocitrate <=> Succinate + Glyoxylate (R00479, EC 4.1.3.1). Catalysed by isocitrate/methylisocitrate lyase: BMF35_a2197.
(5) Acetyl-CoA + Glyoxylate <=> (S)-Malate. (S)-Malate + CoA <=> Acetyl-CoA + H2O + Glyoxylate (R00472, EC 2.3.3.9). Catalysed by malate synthase: BMF35_a2199.
(6) (S)-Malate <=> Oxaloacetate. Reaction R00342 (BMF35_a1530), as in step 10 of module M00009.

Threonine biosynthesis, aspartate => homoserine => threonine (module M00018, complete in this genome):
(1) L-Aspartate <=> 4-Phospho-L-aspartate. Reaction R00480 (BMF35_a0353), as in step 1 of module M00016.
(2) 4-Phospho-L-aspartate <=> L-Aspartate 4-semialdehyde. Reaction R02291 (BMF35_a1658), as in step 2 of module M00016.
(3) L-Aspartate 4-semialdehyde <=> L-Homoserine. L-Homoserine + NAD+ <=> L-Aspartate 4-semialdehyde + NADH + H+ (R01773, EC 1.1.1.3). Catalysed by homoserine dehydrogenase: BMF35_a0793. Alternatively: L-Homoserine + NADP+ <=> L-Aspartate 4-semialdehyde + NADPH + H+ (R01775, EC 1.1.1.3). Catalysed by homoserine dehydrogenase: BMF35_a0793.
(4) L-Homoserine <=> O-Phospho-L-homoserine. ATP + L-Homoserine <=> ADP + O-Phospho-L-homoserine (R01771, EC 2.7.1.39). Catalysed by homoserine kinase type II: BMF35_a0232.
(5) O-Phospho-L-homoserine <=> L-Threonine. O-Phospho-L-homoserine + H2O <=> L-Threonine + Orthophosphate (R01466, EC 4.2.3.1). Catalysed by threonine synthase: BMF35_a1375.

Lycopene biosynthesis, geranylgeranyl-PP => lycopene (module M00097, complete in this genome):
(1) Geranylgeranyl diphosphate <=> Prephytoene diphosphate. 2 Geranylgeranyl diphosphate <=> Diphosphate + Prephytoene diphosphate (R02065, EC 2.5.1.32). Catalysed by 15-cis-phytoene synthase: BMF35_a1135, BMF35_a1955.
(2) Prephytoene diphosphate <=> 15-cis-Phytoene. Prephytoene diphosphate <=> Diphosphate + 15-cis-Phytoene (R04218, EC 2.5.1.32). Catalysed by 15-cis-phytoene synthase: BMF35_a1135, BMF35_a1955.
(3) 15-cis-Phytoene <=> 15,9'-dicis-Phytofluene. Reaction R09653. No gene is listed for this step.
(4) 15,9'-dicis-Phytofluene <=> 9,15,9'-tricis-zeta-Carotene. Reaction R09654. No gene is listed for this step.
(5) 9,15,9'-tricis-zeta-Carotene <=> 9,9'-dicis-zeta-Carotene. Reaction R09655. No gene is listed for this step.
(6) 9,9'-dicis-zeta-Carotene <=> 7,9,9'-tricis-Neurosporene. Reaction R09656. No gene is listed for this step.
(7) 7,9,9'-tricis-Neurosporene <=> 7,9,7',9'-tetracis-Lycopene. Reaction R09658. No gene is listed for this step.
(8) 7,9,7',9'-tetracis-Lycopene <=> Lycopene. Reaction R07512. No gene is listed for this step.
(9) From the product of step 2: 15-cis-Phytoene <=> all-trans-Phytofluene. 15-cis-Phytoene + Acceptor <=> all-trans-Phytofluene + Reduced acceptor (R09692, EC 1.3.99.28, 1.3.99.29, 1.3.99.31). Catalysed by phytoene desaturase: BMF35_a1137.
(10) all-trans-Phytofluene <=> all-trans-zeta-Carotene. all-trans-Phytofluene + Acceptor <=> all-trans-zeta-Carotene + Reduced acceptor (R04787, EC 1.3.99.28, 1.3.99.29, 1.3.99.31). Catalysed by phytoene desaturase: BMF35_a1137.
(11) all-trans-zeta-Carotene <=> all-trans-Neurosporene. all-trans-zeta-Carotene + Reduced acceptor + Oxygen <=> all-trans-Neurosporene + 2 H2O + Acceptor (R04798, EC 1.3.99.26, 1.3.99.28, 1.3.99.31). Catalysed by phytoene desaturase: BMF35_a1137.
(12) all-trans-Neurosporene <=> Lycopene. all-trans-Neurosporene + Reduced acceptor + Oxygen <=> Lycopene + Acceptor + 2 H2O (R04800, EC 1.3.99.26, 1.3.99.31). Catalysed by phytoene desaturase: BMF35_a1137.

Pyrimidine deoxyribonucleotide biosynthesis, UDP => dTTP (module M00938, complete in this genome):
(1) UDP <=> dUDP. Reaction R02018 (BMF35_a0397, BMF35_a0386), as in step 7 of module M00053.
(2) dUDP <=> dUTP. Reaction R02331 (BMF35_a0007), as in step 8 of module M00053.
(3) dUTP <=> dUMP. dUTP + H2O <=> dUMP + Diphosphate (R02100, EC 3.6.1.23). Catalysed by dUTP diphosphatase: BMF35_b0008.
(4) dUMP <=> dTMP. dUMP + 5,10-Methylenetetrahydrofolate <=> Dihydrofolate + dTMP (R02101, EC 2.1.1.45). Catalysed by thymidylate synthase: BMF35_a1227.
(5) dTMP <=> dTDP. ATP + dTMP <=> ADP + dTDP (R02094, EC 2.7.4.9). Catalysed by dTMP kinase: BMF35_a1948.
(6) dTDP <=> dTTP. ATP + dTDP <=> ADP + dTTP (R02093, EC 2.7.4.6). Catalysed by nucleoside-diphosphate kinase: BMF35_a0007.

Ornithine biosynthesis, glutamate => ornithine (module M00028, complete in this genome):
(1) L-Glutamate <=> N-Acetyl-L-glutamate. Acetyl-CoA + L-Glutamate <=> CoA + N-Acetyl-L-glutamate (R00259, EC 2.3.1.1). Catalysed by glutamate N-acetyltransferase / amino-acid N-acetyltransferase: BMF35_a2083.
(2) N-Acetyl-L-glutamate <=> N-Acetyl-L-glutamate 5-phosphate. ATP + N-Acetyl-L-glutamate <=> ADP + N-Acetyl-L-glutamate 5-phosphate (R02649, EC 2.7.2.8). Catalysed by acetylglutamate kinase: BMF35_a0374.
(3) N-Acetyl-L-glutamate 5-phosphate <=> N-Acetyl-L-glutamate 5-semialdehyde. N-Acetyl-L-glutamate 5-semialdehyde + Orthophosphate + NADP+ <=> N-Acetyl-L-glutamate 5-phosphate + NADPH + H+ (R03443, EC 1.2.1.38). Catalysed by N-acetyl-gamma-glutamyl-phosphate reductase: BMF35_a0204.
(4) N-Acetyl-L-glutamate 5-semialdehyde <=> N-Acetylornithine. N-Acetylornithine + 2-Oxoglutarate <=> N-Acetyl-L-glutamate 5-semialdehyde + L-Glutamate (R02283, EC 2.6.1.11). Catalysed by acetylornithine/N-succinyldiaminopimelate aminotransferase: BMF35_a0813.
(5) N-Acetylornithine <=> L-Ornithine. N-Acetylornithine + L-Glutamate <=> L-Ornithine + N-Acetyl-L-glutamate (R02282, EC 2.3.1.35). Catalysed by glutamate N-acetyltransferase / amino-acid N-acetyltransferase: BMF35_a2083.

Guanine ribonucleotide biosynthesis, IMP => GDP,GTP (module M00050, complete in this genome):
(1) IMP <=> Xanthosine 5'-phosphate. IMP + NAD+ + H2O <=> Xanthosine 5'-phosphate + NADH + H+ (R01130, EC 1.1.1.205). Catalysed by IMP dehydrogenase: BMF35_a1716.
(2) Xanthosine 5'-phosphate <=> GMP. ATP + Xanthosine 5'-phosphate + Ammonia <=> AMP + Diphosphate + GMP (R01230, EC 6.3.5.2). Catalysed by GMP synthase (glutamine-hydrolysing): BMF35_a0413. Alternatively: ATP + Xanthosine 5'-phosphate + L-Glutamine + H2O <=> AMP + Diphosphate + GMP + L-Glutamate (R01231, EC 6.3.5.2). Catalysed by GMP synthase (glutamine-hydrolysing): BMF35_a0413.
(3) GMP <=> GDP. ATP + GMP <=> ADP + GDP (R00332, EC 2.7.4.8). Catalysed by guanylate kinase: BMF35_a1180.
(4) GDP <=> GTP. ATP + GDP <=> ADP + GTP (R00330, EC 2.7.4.6). Catalysed by nucleoside-diphosphate kinase: BMF35_a0007.

Pyrimidine ribonucleotide biosynthesis, UMP => UDP/UTP,CDP/CTP (module M00052, complete in this genome):
(1) UMP <=> UDP. ATP + UMP <=> ADP + UDP (R00158, EC 2.7.4.22). Catalysed by uridylate kinase: BMF35_a2188.
(2) UDP <=> UTP. ATP + UDP <=> ADP + UTP (R00156, EC 2.7.4.6). Catalysed by nucleoside-diphosphate kinase: BMF35_a0007.
(3) UTP <=> CTP. ATP + UTP + Ammonia <=> ADP + Orthophosphate + CTP (R00571, EC 6.3.4.2). Catalysed by CTP synthase: BMF35_a1970. Alternatively: ATP + UTP + L-Glutamine + H2O <=> ADP + Orthophosphate + CTP + L-Glutamate (R00573, EC 6.3.4.2). Catalysed by CTP synthase: BMF35_a1970.
(4) CTP <=> CDP. ATP + CDP <=> ADP + CTP (R00570, EC 2.7.4.6). Catalysed by nucleoside-diphosphate kinase: BMF35_a0007.

Glucuronate degradation, glucuronate => pyruvate + glyceraldehyde-3P (module M00061, complete in this genome):
(1) D-Glucuronate <=> D-Fructuronate (R01482, EC 5.3.1.12). Catalysed by glucuronate isomerase: BMF35_a0067.
(2) D-Fructuronate <=> D-Mannonate. D-Mannonate + NAD+ <=> D-Fructuronate + NADH + H+ (R02454, EC 1.1.1.57). Catalysed by fructuronate reductase: BMF35_a0063.
(3) D-Mannonate <=> 2-Dehydro-3-deoxy-D-gluconate. D-Mannonate <=> 2-Dehydro-3-deoxy-D-gluconate + H2O (R05606, EC 4.2.1.8). Catalysed by mannonate dehydratase: BMF35_a0053.
(4) 2-Dehydro-3-deoxy-D-gluconate <=> 2-Dehydro-3-deoxy-6-phospho-D-gluconate. ATP + 2-Dehydro-3-deoxy-D-gluconate <=> ADP + 2-Dehydro-3-deoxy-6-phospho-D-gluconate (R01541, EC 2.7.1.45). Catalysed by 2-dehydro-3-deoxygluconokinase: BMF35_a0052.
(5) 2-Dehydro-3-deoxy-6-phospho-D-gluconate <=> Pyruvate + D-Glyceraldehyde 3-phosphate. 2-Dehydro-3-deoxy-6-phospho-D-gluconate <=> D-Glyceraldehyde 3-phosphate + Pyruvate (R05605, EC 4.1.2.14). Catalysed by 2-dehydro-3-deoxyphosphogluconate aldolase / (4S)-4-hydroxy-2-oxoglutarate aldolase: BMF35_b0135.

Tyrosine degradation, tyrosine => homogentisate (module M00044, complete in this genome):
(1) L-Tyrosine <=> 3-(4-Hydroxyphenyl)pyruvate. L-Tyrosine + 2-Oxoglutarate <=> 3-(4-Hydroxyphenyl)pyruvate + L-Glutamate (R00734, EC 2.6.1.57, 2.6.1.9). Catalysed by histidinol-phosphate aminotransferase: BMF35_a0954; aromatic-amino-acid transaminase: BMF35_a1072.
(2) 3-(4-Hydroxyphenyl)pyruvate <=> Homogentisate. 3-(4-Hydroxyphenyl)pyruvate + Oxygen <=> Homogentisate + CO2 (R02521, EC 1.13.11.27). Catalysed by 4-hydroxyphenylpyruvate dioxygenase: BMF35_a1965.
(3) Homogentisate <=> 4-Maleylacetoacetate. Homogentisate + Oxygen <=> 4-Maleylacetoacetate (R02519, EC 1.13.11.5). Catalysed by homogentisate 1,2-dioxygenase: BMF35_a1302.
(4) 4-Maleylacetoacetate <=> 4-Fumarylacetoacetate (R03181, EC 5.2.1.2). Catalysed by maleylacetoacetate isomerase: BMF35_a1301.
(5) 4-Fumarylacetoacetate <=> Acetoacetate + Fumarate. Acetoacetate + Fumarate <=> 4-Fumarylacetoacetate + H2O (R01364, EC 3.7.1.2). Catalysed by fumarylacetoacetase: BMF35_a1303.

NAD biosynthesis, aspartate => quinolinate => NAD (module M00115, complete in this genome):
(1) L-Aspartate <=> Iminoaspartate. L-Aspartate + Oxygen <=> Iminoaspartate + Hydrogen peroxide (R00481, EC 1.4.3.16). Catalysed by L-aspartate oxidase: BMF35_a0402.
(2) Iminoaspartate <=> Quinolinate. Quinolinate + 2 H2O + Orthophosphate <=> Iminoaspartate + Glycerone phosphate (R04292, EC 2.5.1.72). Catalysed by quinolinate synthase: BMF35_b0121.
(3) Quinolinate <=> Nicotinate D-ribonucleotide. Nicotinate D-ribonucleotide + Diphosphate + CO2 <=> Quinolinate + 5-Phospho-alpha-D-ribose 1-diphosphate (R03348, EC 2.4.2.19). Catalysed by nicotinate-nucleotide pyrophosphorylase (carboxylating): BMF35_a0616.
(4) Nicotinate D-ribonucleotide <=> Deamino-NAD+. ATP + Nicotinate D-ribonucleotide <=> Diphosphate + Deamino-NAD+ (R03005, EC 2.7.7.18). Catalysed by nicotinate-nucleotide adenylyltransferase: BMF35_a0725.
(5) Deamino-NAD+ <=> NAD+. ATP + Deamino-NAD+ + L-Glutamine + H2O <=> AMP + Diphosphate + NAD+ + L-Glutamate (R00257, EC 6.3.5.1). Catalysed by NAD+ synthase (glutamine-hydrolysing): BMF35_a1558.

Pentose phosphate pathway, non-oxidative phase, fructose-6P => ribose-5P (module M00007, complete in this genome):
(1) D-Fructose 6-phosphate + D-Glyceraldehyde 3-phosphate <=> D-Erythrose 4-phosphate + D-Xylulose 5-phosphate (R01067, EC 2.2.1.1). Catalysed by transketolase: BMF35_a1752.
(2) D-Erythrose 4-phosphate + D-Fructose 6-phosphate <=> Sedoheptulose 7-phosphate + D-Glyceraldehyde 3-phosphate. Sedoheptulose 7-phosphate + D-Glyceraldehyde 3-phosphate <=> D-Erythrose 4-phosphate + D-Fructose 6-phosphate (R08575, EC 2.2.1.2). Catalysed by transaldolase: BMF35_a0341, BMF35_a0346.
(3) Sedoheptulose 7-phosphate + D-Glyceraldehyde 3-phosphate <=> D-Ribose 5-phosphate + D-Xylulose 5-phosphate (R01641, EC 2.2.1.1). Catalysed by transketolase: BMF35_a1752.
(4) D-Xylulose 5-phosphate <=> D-Ribulose 5-phosphate. D-Ribulose 5-phosphate <=> D-Xylulose 5-phosphate (R01529, EC 5.1.3.1). Catalysed by ribulose-phosphate 3-epimerase: BMF35_a0564.
(5) D-Ribulose 5-phosphate <=> D-Ribose 5-phosphate. D-Ribose 5-phosphate <=> D-Ribulose 5-phosphate (R01056, EC 5.3.1.6). Catalysed by ribose 5-phosphate isomerase B: BMF35_a1827.

Coenzyme A biosynthesis, pantothenate => CoA (module M00120, complete in this genome):
(1) Pantothenate <=> D-4'-Phosphopantothenate. ATP + Pantothenate <=> ADP + D-4'-Phosphopantothenate (R03018, EC 2.7.1.33). Catalysed by type III pantothenate kinase: BMF35_a1993.
(2) D-4'-Phosphopantothenate <=> (R)-4'-Phosphopantothenoyl-L-cysteine. CTP + D-4'-Phosphopantothenate + L-Cysteine <=> CMP + Diphosphate + (R)-4'-Phosphopantothenoyl-L-cysteine (R04231, EC 6.3.2.5). Catalysed by phosphopantothenoylcysteine decarboxylase / phosphopantothenate---cysteine ligase: BMF35_b0007.
(3) (R)-4'-Phosphopantothenoyl-L-cysteine <=> Pantetheine 4'-phosphate. (R)-4'-Phosphopantothenoyl-L-cysteine <=> Pantetheine 4'-phosphate + CO2 (R03269, EC 4.1.1.36). Catalysed by phosphopantothenoylcysteine decarboxylase / phosphopantothenate---cysteine ligase: BMF35_b0007.
(4) Pantetheine 4'-phosphate <=> Dephospho-CoA. ATP + Pantetheine 4'-phosphate <=> Diphosphate + Dephospho-CoA (R03035, EC 2.7.7.3). Catalysed by pantetheine-phosphate adenylyltransferase: BMF35_a1811.
(5) Dephospho-CoA <=> CoA. ATP + Dephospho-CoA <=> ADP + CoA (R00130, EC 2.7.1.24). Catalysed by dephospho-CoA kinase: BMF35_a0680.

Biotin biosynthesis, pimeloyl-ACP/CoA => biotin (module M00123, complete in this genome):
(1) Pimeloyl-[acyl-carrier protein] <=> 8-Amino-7-oxononanoate. Pimeloyl-[acyl-carrier protein] + L-Alanine <=> 8-Amino-7-oxononanoate + Acyl-carrier protein + CO2 (R10124, EC 2.3.1.47). Catalysed by 8-amino-7-oxononanoate synthase: BMF35_b0077.
(2) New starting compound: Pimeloyl-CoA <=> 8-Amino-7-oxononanoate. Pimeloyl-CoA + L-Alanine <=> 8-Amino-7-oxononanoate + CoA + CO2 (R03210, EC 2.3.1.47). Catalysed by 8-amino-7-oxononanoate synthase: BMF35_b0077.
(3) 8-Amino-7-oxononanoate <=> 7,8-Diaminononanoate. S-Adenosyl-L-methionine + 8-Amino-7-oxononanoate <=> S-Adenosyl-4-methylthio-2-oxobutanoate + 7,8-Diaminononanoate (R03231, EC 2.6.1.62). Catalysed by adenosylmethionine---8-amino-7-oxononanoate aminotransferase: BMF35_b0075.
(4) 7,8-Diaminononanoate <=> Dethiobiotin. ATP + 7,8-Diaminononanoate + CO2 <=> ADP + Orthophosphate + Dethiobiotin (R03182, EC 6.3.3.3). Catalysed by dethiobiotin synthetase: BMF35_b0076.
(5) Dethiobiotin <=> Biotin. Dethiobiotin + Sulfur donor + 2 S-Adenosyl-L-methionine + 2 e- + 2 H+ <=> Biotin + 2 L-Methionine + 2 5'-Deoxyadenosine (R01078, EC 2.8.1.6). Catalysed by biotin synthase: BMF35_b0078.

Molybdenum cofactor biosynthesis, GTP => molybdenum cofactor (module M00880, complete in this genome):
(1) GTP <=> (8S)-3',8-Cyclo-7,8-dihydroguanosine 5'-triphosphate. GTP + S-Adenosyl-L-methionine + Reduced acceptor <=> (8S)-3',8-Cyclo-7,8-dihydroguanosine 5'-triphosphate + 5'-Deoxyadenosine + L-Methionine + Acceptor (R09394, EC 4.1.99.22). Catalysed by GTP 3',8-cyclase: BMF35_a1381.
(2) (8S)-3',8-Cyclo-7,8-dihydroguanosine 5'-triphosphate <=> Precursor Z. (8S)-3',8-Cyclo-7,8-dihydroguanosine 5'-triphosphate + H2O <=> Precursor Z + Diphosphate (R11372, EC 4.6.1.17). Catalysed by cyclic pyranopterin monophosphate synthase: BMF35_a1981.
(3) Precursor Z <=> Molybdopterin. Precursor Z + 2 Thiocarboxy-[sulfur-carrier protein] <=> Molybdopterin + 2 Sulfur-carrier protein (R09395, EC 2.8.1.12). Catalysed by molybdopterin synthase catalytic subunit: BMF35_a1383.
(4) Molybdopterin <=> Adenylated molybdopterin. ATP + Molybdopterin <=> Diphosphate + Adenylated molybdopterin (R09726, EC 2.7.7.75). Catalysed by molybdopterin adenylyltransferase: BMF35_a2063.
(5) Adenylated molybdopterin <=> Molybdoenzyme molybdenum cofactor. Adenylated molybdopterin + Molybdate <=> Molybdoenzyme molybdenum cofactor + AMP + H2O (R09735, EC 2.10.1.1). Catalysed by molybdopterin molybdotransferase: BMF35_a1982.

Adenine ribonucleotide biosynthesis, IMP => ADP,ATP (module M00049, complete in this genome):
(1) IMP <=> N6-(1,2-Dicarboxyethyl)-AMP. GTP + IMP + L-Aspartate <=> GDP + Orthophosphate + N6-(1,2-Dicarboxyethyl)-AMP (R01135, EC 6.3.4.4). Catalysed by adenylosuccinate synthase: BMF35_a1349.
(2) N6-(1,2-Dicarboxyethyl)-AMP <=> AMP. N6-(1,2-Dicarboxyethyl)-AMP <=> Fumarate + AMP (R01083, EC 4.3.2.2). Catalysed by adenylosuccinate lyase: BMF35_a1622.
(3) AMP <=> ADP. ATP + AMP <=> 2 ADP (R00127, EC 2.7.4.3). Catalysed by adenylate kinase: BMF35_a1510.
(4) ADP <=> ATP. ATP + NDP <=> ADP + Nucleoside triphosphate (R00331, EC 2.7.4.6). Catalysed by nucleoside-diphosphate kinase: BMF35_a0007.

Entner-Doudoroff pathway, glucose-6P => glyceraldehyde-3P + pyruvate (module M00008, complete in this genome):
(1) beta-D-Glucose 6-phosphate <=> D-Glucono-1,5-lactone 6-phosphate. beta-D-Glucose 6-phosphate + NADP+ <=> D-Glucono-1,5-lactone 6-phosphate + NADPH + H+ (R02736, EC 1.1.1.363, 1.1.1.49). Catalysed by glucose-6-phosphate 1-dehydrogenase: BMF35_b0138.
(2) D-Glucono-1,5-lactone 6-phosphate <=> 6-Phospho-D-gluconate. D-Glucono-1,5-lactone 6-phosphate + H2O <=> 6-Phospho-D-gluconate (R02035, EC 3.1.1.31). Catalysed by 6-phosphogluconolactonase: BMF35_a1127.
(3) 6-Phospho-D-gluconate <=> 2-Dehydro-3-deoxy-6-phospho-D-gluconate. 6-Phospho-D-gluconate <=> 2-Dehydro-3-deoxy-6-phospho-D-gluconate + H2O (R02036, EC 4.2.1.12). Catalysed by phosphogluconate dehydratase: BMF35_b0137.
(4) 2-Dehydro-3-deoxy-6-phospho-D-gluconate <=> D-Glyceraldehyde 3-phosphate + Pyruvate. Reaction R05605 (BMF35_b0135), as in step 5 of module M00061.

Glycine cleavage system (module M00621, complete in this genome):
(1) Glycine + Lipoylprotein <=> [Protein]-S8-aminomethyldihydrolipoyllysine + CO2 (R03425, EC 1.4.4.2). Catalysed by glycine cleavage system P protein (glycine dehydrogenase) subunit 1: BMF35_a1042; glycine cleavage system P protein (glycine dehydrogenase) subunit 2: BMF35_a1041.
(2) [Protein]-S8-aminomethyldihydrolipoyllysine + Tetrahydrofolate <=> Dihydrolipoylprotein + 5,10-Methylenetetrahydrofolate + Ammonia (R04125, EC 2.1.2.10). Catalysed by glycine cleavage system T protein (aminomethyltransferase): BMF35_a1044.
(3) Dihydrolipoylprotein <=> Lipoylprotein. Dihydrolipoylprotein + NAD+ <=> Lipoylprotein + NADH + H+ (R03815, EC 1.8.1.4). Catalysed by dihydrolipoyl dehydrogenase: BMF35_a1524, BMF35_a1943.
(4) From the substrate of step 2: Glycine + Tetrahydrofolate <=> Ammonia + 5,10-Methylenetetrahydrofolate. Glycine + Tetrahydrofolate + NAD+ <=> 5,10-Methylenetetrahydrofolate + Ammonia + CO2 + NADH + H+ (R01221, EC 1.4.1.27). Catalysed by glycine cleavage system P protein (glycine dehydrogenase) subunit 1: BMF35_a1042; glycine cleavage system P protein (glycine dehydrogenase) subunit 2: BMF35_a1041; dihydrolipoyl dehydrogenase: BMF35_a1524, BMF35_a1943; glycine cleavage system T protein (aminomethyltransferase): BMF35_a1044; glycine cleavage system H protein: BMF35_a1043.

Leucine biosynthesis, 2-oxoisovalerate => 2-oxoisocaproate (module M00432, complete in this genome):
(1) 3-Methyl-2-oxobutanoic acid + Acetyl-CoA <=> alpha-Isopropylmalate. alpha-Isopropylmalate + CoA <=> Acetyl-CoA + 3-Methyl-2-oxobutanoic acid + H2O (R01213, EC 2.3.3.13). Catalysed by 2-isopropylmalate synthase: BMF35_a1794.
(2) alpha-Isopropylmalate => (2R,3S)-3-Isopropylmalate. alpha-Isopropylmalate <=> 2-Isopropylmaleate + H2O (R03968, EC 4.2.1.33). Catalysed by 3-isopropylmalate/(R)-2-methylmalate dehydratase large subunit: BMF35_a0117, BMF35_a1262; 3-isopropylmalate/(R)-2-methylmalate dehydratase small subunit: BMF35_a0119, BMF35_a1261. Then: (2R,3S)-3-Isopropylmalate <=> 2-Isopropylmaleate + H2O (R04001, EC 4.2.1.33). Catalysed by 3-isopropylmalate/(R)-2-methylmalate dehydratase large subunit: BMF35_a0117, BMF35_a1262; 3-isopropylmalate/(R)-2-methylmalate dehydratase small subunit: BMF35_a0119, BMF35_a1261.
(3) (2R,3S)-3-Isopropylmalate <=> 4-Methyl-2-oxopentanoate. (2R,3S)-3-Isopropylmalate + NAD+ <=> (2S)-2-Isopropyl-3-oxosuccinate + NADH + H+ (R04426, EC 1.1.1.85). Catalysed by 3-isopropylmalate dehydrogenase: BMF35_a1464. Then: 4-Methyl-2-oxopentanoate + CO2 <=> (2S)-2-Isopropyl-3-oxosuccinate (R01652). Non-enzymatic.

Fatty acid biosynthesis, initiation (module M00082, complete in this genome):
(1) Acetyl-CoA <=> Malonyl-CoA. ATP + Acetyl-CoA + HCO3- <=> ADP + Orthophosphate + Malonyl-CoA (R00742, EC 6.4.1.2). Catalysed by acetyl-CoA carboxylase, biotin carboxylase subunit: BMF35_a2248; acetyl-CoA carboxylase carboxyl transferase subunit alpha: BMF35_a2104; acetyl-CoA carboxylase carboxyl transferase subunit beta: BMF35_a1613; acetyl-CoA carboxylase biotin carboxyl carrier protein: BMF35_a2247.
(2) Malonyl-CoA <=> Malonyl-[acyl-carrier protein]. Malonyl-CoA + Acyl-carrier protein <=> CoA + Malonyl-[acyl-carrier protein] (R01626, EC 2.3.1.39). Catalysed by [acyl-carrier-protein] S-malonyltransferase: BMF35_a1671.
(3) From the substrate of step 1: Acetyl-CoA <=> Acetyl-[acyl-carrier protein]. Reaction R01624. No gene is listed for this step.
(4) Acetyl-[acyl-carrier protein] + Malonyl-[acyl-carrier protein] <=> Acetoacetyl-[acp]. Reaction R04355 (BMF35_a2146), as in step 1 of module M00083.
Alternative to steps 3-4: Acetyl-CoA + Malonyl-[acyl-carrier protein] <=> Acetoacetyl-[acp]. Acetyl-CoA + Malonyl-[acyl-carrier protein] <=> Acetoacetyl-[acp] + CoA + CO2 (R10707, EC 2.3.1.180). Catalysed by 3-oxoacyl-[acyl-carrier-protein] synthase III: BMF35_a1123, BMF35_a2278.

dTDP-L-Rha biosynthesis, Glc-1P => dTDP-L-Rha (module M00793, complete in this genome):
(1) D-Glucose 1-phosphate <=> dTDP-glucose. dTTP + D-Glucose 1-phosphate <=> Diphosphate + dTDP-glucose (R02328, EC 2.7.7.24). Catalysed by glucose-1-phosphate thymidylyltransferase: BMF35_a0500.
(2) dTDP-glucose <=> dTDP-4-oxo-6-deoxy-D-glucose. dTDP-glucose <=> dTDP-4-oxo-6-deoxy-D-glucose + H2O (R06513, EC 4.2.1.46). Catalysed by dTDP-glucose 4,6-dehydratase: BMF35_a0503.
(3) dTDP-4-oxo-6-deoxy-D-glucose <=> dTDP-4-dehydro-beta-L-rhamnose (R06514, EC 5.1.3.13). Catalysed by dTDP-4-dehydrorhamnose 3,5-epimerase: BMF35_a0501.
(4) dTDP-4-dehydro-beta-L-rhamnose <=> dTDP-L-rhamnose. dTDP-L-rhamnose + NADP+ <=> dTDP-4-dehydro-beta-L-rhamnose + NADPH + H+ (R02777, EC 1.1.1.133). Catalysed by dTDP-4-dehydrorhamnose reductase: BMF35_a0502.

Lipoic acid biosynthesis, plants and bacteria, octanoyl-ACP => dihydrolipoyl-E2/H (module M00881, complete in this genome):
(1) Octanoyl-[acp] <=> [Lipoyl-carrier protein E2]-N6-octanoyl-L-lysine. Octanoyl-[acp] + Lipoyl-carrier protein E2 <=> [Lipoyl-carrier protein E2]-N6-octanoyl-L-lysine + Acyl-carrier protein (R12427, EC 2.3.1.181). Catalysed by lipoyl(octanoyl) transferase: BMF35_b0113.
(2) [Lipoyl-carrier protein E2]-N6-octanoyl-L-lysine <=> Enzyme N6-(dihydrolipoyl)lysine. [Lipoyl-carrier protein E2]-N6-octanoyl-L-lysine + [Fe-S] cluster scaffold protein carrying a [4Fe-4S]2+ cluster + 2 S-Adenosyl-L-methionine + 2 Reduced [2Fe-2S] ferredoxin + 8 H+ <=> Enzyme N6-(dihydrolipoyl)lysine + [Fe-S] cluster scaffold protein + 2 Hydrogen sulfide + 4 Fe2+ + 2 L-Methionine + 2 5'-Deoxyadenosine + 2 Oxidized [2Fe-2S] ferredoxin (R12423, EC 2.8.1.8). Catalysed by lipoyl synthase: BMF35_a1864.
(3) From the substrate of step 1: Octanoyl-[acp] <=> [Glycine cleavage system H]-N6-octanoyl-L-lysine. Octanoyl-[acp] + Glycine cleavage system H <=> [Glycine cleavage system H]-N6-octanoyl-L-lysine + Acyl-carrier protein (R12428, EC 2.3.1.181). Catalysed by lipoyl(octanoyl) transferase: BMF35_b0113.
(4) [Glycine cleavage system H]-N6-octanoyl-L-lysine <=> Dihydrolipoylprotein. [Glycine cleavage system H]-N6-octanoyl-L-lysine + [Fe-S] cluster scaffold protein carrying a [4Fe-4S]2+ cluster + 2 S-Adenosyl-L-methionine + 2 Reduced [2Fe-2S] ferredoxin + 8 H+ <=> Dihydrolipoylprotein + [Fe-S] cluster scaffold protein + 2 Hydrogen sulfide + 4 Fe2+ + 2 L-Methionine + 2 5'-Deoxyadenosine + 2 Oxidized [2Fe-2S] ferredoxin (R12424, EC 2.8.1.8). Catalysed by lipoyl synthase: BMF35_a1864.

UDP-GalNAcA biosynthesis, UDP-GlcNAc => UDP-GalNAcA (module M01036, complete in this genome):
(1) UDP-N-acetyl-alpha-D-glucosamine <=> UDP-N-acetyl-2-amino-2-deoxy-D-glucuronate. UDP-N-acetyl-alpha-D-glucosamine + 2 NAD+ + H2O <=> UDP-N-acetyl-2-amino-2-deoxy-D-glucuronate + 2 NADH + 2 H+ (R00421, EC 1.1.1.136). Catalysed by UDP-N-acetyl-D-glucosamine/UDP-N-acetyl-D-galactosamine dehydrogenase: BMF35_a1052.
(2) UDP-N-acetyl-2-amino-2-deoxy-D-glucuronate <=> UDP-N-acetyl-D-galactosaminuronic acid (R08706, EC 5.1.3.45). Catalysed by UDP-N-acetylglucosamine/UDP-N-acetyl-alpha-D-glucosaminouronate 4-epimerase: BMF35_a1047.
(3) From the substrate of step 1: UDP-N-acetyl-alpha-D-glucosamine <=> UDP-N-acetyl-D-galactosamine (R00418, EC 5.1.3.7). Catalysed by UDP-N-acetylglucosamine/UDP-N-acetyl-alpha-D-glucosaminouronate 4-epimerase: BMF35_a1047.
